One subsystem of AGORA 1.03 Peptostreptococcus anaerobius DSM 2949, a genome-scale metabolic model of Peptostreptococcus anaerobius DSM 2949: 9 reactions and 6 genes.

1. Lysine biosynthesis AAA pathway 2/AcetylCoA to Lysine
   N2-Acetyl-L-aminoadipyl-delta-phosphate + NADPH → N2-Acetyl-L-aminoadipate semialdehyde + NADP+ + phosphate  (cytosol)
   Genes: g.29656.CDS.1217

2. N-acetyl-L,L-diaminopimelate deacetylase, EC 3.5.1.47
   H2O + N6-Acetyl-LL-2,6-diaminoheptanedioate ⇌ LL-2,6-Diaminoheptanedioate + acetate  (cytosol)
   Genes: g.29656.CDS.1325

3. L,L-diaminopimelate aminotransferase
   LL-2,6-Diaminoheptanedioate + 2-Oxoglutarate ⇌ L-glutamate(1-) + H2O + H+ + 2,3,4,5-Tetrahydrodipicolinate  (cytosol)

4. Dihydrodipicolinate reductase (NADPH), reversible
   2,3-Dihydrodipicolinate + H+ + NADPH ⇌ NADP+ + 2,3,4,5-Tetrahydrodipicolinate  (cytosol)

5. diaminopimelate epimerase, EC 5.1.1.7
   LL-2,6-Diaminoheptanedioate ⇌ meso-2,6-Diaminoheptanedioate  (cytosol)
   Genes: g.29656.CDS.1452

6. diaminopimelate decarboxylase, EC 4.1.1.20
   meso-2,6-Diaminoheptanedioate + H+ → CO2 + L-lysinium(1+)  (cytosol)
   Genes: g.29656.CDS.1896

7. lysine decarboxylase, EC 4.1.1.18
   H+ + L-lysinium(1+) → 1,5-Diaminopentane + CO2  (cytosol)
   Genes: g.29656.CDS.535

8. homocitrate synthase
   Acetyl-CoA + 2-Oxoglutarate + H2O → CoA + H+ + Homocitrate  (cytosol)
   Genes: g.29656.CDS.937

9. L-2-Amino-6-oxopimelate conversion to 2,3,4,5-Tetrahydrodipicolinate (spontaneous)
   L-2-Amino-6-oxopimelate → H2O + H+ + 2,3,4,5-Tetrahydrodipicolinate  (cytosol)
   Genes: unknown gene

Genes: g.29656.CDS.1217, g.29656.CDS.1325, g.29656.CDS.1896, g.29656.CDS.1452, g.29656.CDS.937, g.29656.CDS.535

Subsystem: Lysine metabolism